Organism: Rattus norvegicus
Category: Metabolic
Propagated by homology from PW019798

Summary
A triglyceride (TG, triacylglycerol, TAG, or triacylglyceride) is an ester derived from glycerol and three fatty acids. Triglycerides are the main constituents of body fat in humans and other animals, as well as vegetable fat. They are also present in the blood to enable the bidirectional transference of adipose fat and blood glucose from the liver, and are a major component of human skin oils. (Wikipedia) De novo biosynthesis of triglycerides is also known as the phosphatidic acid pathway, and it is mainly associated with the liver and adipose tissue. All membrane-localized enzymes are coloured dark green in the image. First, dihydroxyacetone phosphate (or glycerone phosphate) from glycolysis is used by the cytosolic enzyme glycerol-3-phosphate dehydrogenase [NAD(+)] to synthesize sn-glycerol 3-phosphate. Second, the mitochondrial outer membrane enzyme glycerol-3-phosphate acyltransferase esterifies an acyl-group to the sn-1 position of sn-glycerol 3-phosphate to form 1-acyl-sn-glycerol 3-phosphate (lysophosphatidic acid or LPA). The next three steps are localized to the endoplasmic reticulum membrane. The enzyme 1-acyl-sn-glycerol-3-phosphate acyltransferase converts LPA into phosphatidic acid (1,2-diacyl-sn-glycerol 3-phosphate) by esterifying an acyl-group to the sn-2 position of the glycerol backbone. Next, magnesium-dependent phosphatidate phosphatase catalyzes the conversion of phosphatidic acid into diacylglycerol. Last, the enzyme diacylglycerol O-acyltransferase synthesizes triacylglycerol from diacylglycerol and a fatty acyl-CoA.

Proteins
Glycerol-3-phosphate dehydrogenase [NAD(+)], cytoplasmic (Gpd1, Q5I0F4)

Metabolites
Coenzyme A; DG(20:0/16:0/0:0); Dihydroxyacetone phosphate; Docosadienoyl-CoA; Eicosanoyl-CoA; Glycerol 3-phosphate; Hydrogen Ion; LysoPA(20:0/0:0); NAD; NADH; PA(20:0/16:0); Phosphate; TG(20:0/16:0/22:2(13Z,16Z)); Water

Reactions among these elements
1. PA(20:0/16:0) + Water => DG(20:0/16:0/0:0) + Phosphate; catalyst: Phosphatidate phosphatase
2. DG(20:0/16:0/0:0) + Docosadienoyl-CoA => TG(20:0/16:0/22:2(13Z,16Z)) + Coenzyme A; catalyst: Diacylglycerol O-acyltransferase
3. Dihydroxyacetone phosphate + NADH => Glycerol 3-phosphate + NAD; catalyst: Glycerol-3-phosphate dehydrogenase [NAD(+)], cytoplasmic
4. Eicosanoyl-CoA + Glycerol 3-phosphate => Coenzyme A + LysoPA(20:0/0:0); catalyst: Glycerol-3-phosphate acyltransferase (Gpat2)

Pathway: De Novo Triacylglycerol Biosynthesis TG(20:0/16:0/22:2(13Z,16Z)) (PW170569)